Cardiolipin Biosynthesis CL(20:5(5Z,8Z,11Z,14Z,17Z)/20:5(5Z,8Z,11Z,14Z,17Z)/16:0/20:2(11Z,14Z)) (SMP0252091)

Organism: Homo sapiens
Category: Metabolite Pathway / Metabolic

Description
Cardiolipin (CL) is an important component of the inner mitochondrial membrane where it constitutes about 20% of the total lipid composition. It is essential for the optimal function of numerous enzymes that are involved in mitochondrial energy metabolism (Wikipedia). Cardiolipin biosynthesis occurs mainly in the mitochondria, but there also exists an alternative synthesis route for CDP-diacylglycerol that takes place in the endoplasmic reticulum. This second route may supplement this pathway. All membrane-localized enzymes are coloured dark green in the image. First, dihydroxyacetone phosphate (or glycerone phosphate) from glycolysis is used by the cytosolic enzyme glycerol-3-phosphate dehydrogenase [NAD(+)] to synthesize sn-glycerol 3-phosphate. Second, the mitochondrial outer membrane enzyme glycerol-3-phosphate acyltransferase esterifies an acyl-group to the sn-1 position of sn-glycerol 3-phosphate to form 1-acyl-sn-glycerol 3-phosphate (lysophosphatidic acid or LPA). Third, the enzyme 1-acyl-sn-glycerol-3-phosphate acyltransferase converts LPA into phosphatidic acid (PA or 1,2-diacyl-sn-glycerol 3-phosphate) by esterifying an acyl-group to the sn-2 position of the glycerol backbone. PA is then transferred to the inner mitochondrial membrane to continue cardiolipin synthesis. Fourth, magnesium-dependent phosphatidate cytidylyltransferase catalyzes the conversion of PA into CDP-diacylglycerol. Fifth, CDP-diacylglycerol--glycerol-3-phosphate 3-phosphatidyltransferase synthesizes phosphatidylglycerophosphate (PGP). Sixth, phosphatidylglycerophosphatase and protein-tyrosine phosphatase dephosphorylates PGP to form phosphatidylglycerol (PG). Last, cardiolipin synthase catalyzes the synthesis of cardiolipin by transferring a phosphatidyl group from a second CDP-diacylglycerol to PG. It requires a divalent metal cation cofactor.

Proteins
Glycerol-3-phosphate dehydrogenase [NAD(+)], cytoplasmic (GPD1, P21695); 1-Acyl-sn-glycerol-3-phosphate acyltransferase epsilon (AGPAT5, Q9NUQ2); Phosphatidate cytidylyltransferase 2 (CDS2, O95674); CDP-diacylglycerol--glycerol-3-phosphate 3-phosphatidyltransferase, mitochondrial (PGS1, Q32NB8); Phosphatidylglycerophosphatase and protein-tyrosine phosphatase 1 (PTPMT1, Q8WUK0); Cardiolipin synthase (CRLS1, Q9UJA2); Glycerol-3-phosphate acyltransferase

Genes in the diagram
GPAM

Metabolites
CDP-DG(20:5(5Z,8Z,11Z,14Z,17Z)/20:5(5Z,8Z,11Z,14Z,17Z)); Coenzyme A; Cytidine monophosphate; Cytidine triphosphate; Dihydroxyacetone phosphate; Eicosapentaenoyl-CoA; Glycerol 3-phosphate; Hydrogen Ion; LysoPA(20:5(5Z,8Z,11Z,14Z,17Z)/0:0); NAD; NADH; PA(20:5(5Z,8Z,11Z,14Z,17Z)/20:5(5Z,8Z,11Z,14Z,17Z)); PG(16:0/16:0); PGP(20:5(5Z,8Z,11Z,14Z,17Z)/20:5(5Z,8Z,11Z,14Z,17Z)); Phosphate; Pyrophosphate; Water

Reactions among these elements
1. Dihydroxyacetone phosphate + NADH => Glycerol 3-phosphate + NAD; enzyme: Glycerol-3-phosphate dehydrogenase [NAD(+)], cytoplasmic (GPD1)
2. CDP-DG(20:5(5Z,8Z,11Z,14Z,17Z)/20:5(5Z,8Z,11Z,14Z,17Z)) + Glycerol 3-phosphate => PGP(20:5(5Z,8Z,11Z,14Z,17Z)/20:5(5Z,8Z,11Z,14Z,17Z)) + Cytidine monophosphate; enzyme: CDP-diacylglycerol--glycerol-3-phosphate 3-phosphatidyltransferase, mitochondrial
3. Eicosapentaenoyl-CoA + Glycerol 3-phosphate => Coenzyme A + LysoPA(20:5(5Z,8Z,11Z,14Z,17Z)/0:0); enzyme: Glycerol-3-phosphate acyltransferase (GPAM)
4. LysoPA(20:5(5Z,8Z,11Z,14Z,17Z)/0:0) + Eicosapentaenoyl-CoA => Coenzyme A + PA(20:5(5Z,8Z,11Z,14Z,17Z)/20:5(5Z,8Z,11Z,14Z,17Z)); enzyme: 1-Acyl-sn-glycerol-3-phosphate acyltransferase epsilon

References
PMID 16678169, PMID 21173190, PMID 22409430, PMID 16460752, PMID 24549054, PMID 7772607, PMID 14702039, PMID 17974005